iMA1267 (SBGlab/SBG_GEMs): Transport, ABC system
Organism: an organism or community that the file does not name
35 reactions and 32 genes.
The model file names no subsystems; reactions are grouped by the subsystem or pathway that their identifiers have in BiGG, VMH, KEGG or MetaCyc, so a group may be only a fragment of its pathway.

1. cis 4 Hydroxy D proline transport via ABC system (4HPRODCabcpp)
   cis 4 Hydroxy D proline [periplasm] + ATP [cytosol] + H2O [cytosol] → cis 4 Hydroxy D proline [cytosol] + ADP [cytosol] + H [cytosol] + Phosphate [cytosol]
   Genes: ORM48867.1

2. trans 4 Hydroxy D proline transport via ABC system (4HPROLTabcpp)
   trans 4 Hydroxy L proline [periplasm] + ATP [cytosol] + H2O [cytosol] → trans 4 Hydroxy L proline [cytosol] + ADP [cytosol] + H [cytosol] + Phosphate [cytosol]
   Genes: ORM48867.1

3. D amino valeric acid transport via ABC system periplasm (5APTNabcpp)
   5 Aminopentanoate [periplasm] + ATP [cytosol] + H2O [cytosol] → 5 Aminopentanoate [cytosol] + ADP [cytosol] + H [cytosol] + Phosphate [cytosol]
   Genes: ORM48948.1 and ORM48947.1 and ORM48946.1 and ORM48945.1 and ORM48944.1

4. L Alaninylglutamate LalaLglu transport via ABC system periplasm (ALAGLUabcpp)
   L alanine L glutamate [periplasm] + ATP [cytosol] + H2O [cytosol] → L alanine L glutamate [cytosol] + ADP [cytosol] + H [cytosol] + Phosphate [cytosol]

5. L Alaninylhistidine Ala His transport via ABC system periplasm (ALAHISabcpp)
   L alaninylhistidine [periplasm] + ATP [cytosol] + H2O [cytosol] → ADP [cytosol] + L alaninylhistidine [cytosol] + H [cytosol] + Phosphate [cytosol]

6. L Alaninylleucine Ala Leu transport via ABC system periplasm (ALALEUabcpp)
   L alaninylleucine [periplasm] + ATP [cytosol] + H2O [cytosol] → ADP [cytosol] + L alaninylleucine [cytosol] + H [cytosol] + Phosphate [cytosol]

7. L Alaninylthreonine Ala thr transport via ABC system periplasm (ALATHRabcpp)
   L alaninylthreonine [periplasm] + ATP [cytosol] + H2O [cytosol] → ADP [cytosol] + L alaninylthreonine [cytosol] + H [cytosol] + Phosphate [cytosol]

8. L Alaninyltryptophan Ala Trp transport via ABC system periplasm (ALATRPabcpp)
   L alaninyltryptophan [periplasm] + ATP [cytosol] + H2O [cytosol] → ADP [cytosol] + L alaninyltryptophan [cytosol] + H [cytosol] + Phosphate [cytosol]

9. beta alanyl L alanine transport via ABC system periplasm (BALAALAabcpp)
   ATP [cytosol] + beta alanyl L alanine [periplasm] + H2O [cytosol] → ADP [cytosol] + beta alanyl L alanine [cytosol] + H [cytosol] + Phosphate [cytosol]

10. beta alanyl beta alanine transport via ABC system periplasm (BALABALAabcpp)
   ATP [cytosol] + beta alanyl beta alanine [periplasm] + H2O [cytosol] → ADP [cytosol] + beta alanyl beta alanine [cytosol] + H [cytosol] + Phosphate [cytosol]

11. beta alanyl L glycine transport via ABC system periplasm (BALAGLYabcpp)
   ATP [cytosol] + beta alanyl L glycine [periplasm] + H2O [cytosol] → ADP [cytosol] + beta alanyl L glycine [cytosol] + H [cytosol] + Phosphate [cytosol]

12. beta alanyl L leucine transport via ABC system periplasm (BALALEUabcpp)
   ATP [cytosol] + beta alanyl L leucine [periplasm] + H2O [cytosol] → ADP [cytosol] + beta alanyl L leucine [cytosol] + H [cytosol] + Phosphate [cytosol]

13. beta alanyl L alanine transport via ABC system periplasm (BLAMDabcpp)
   ATP [cytosol] + beta Alaninamide [periplasm] + H2O [cytosol] → ADP [cytosol] + beta Alaninamide [cytosol] + H [cytosol] + Phosphate [cytosol]

14. Carnosine transport via ABC system periplasm (CARNabcpp)
   ATP [cytosol] + L Carnosine [periplasm] + H2O [cytosol] → ADP [cytosol] + L Carnosine [cytosol] + H [cytosol] + Phosphate [cytosol]

15. Choline sulfate ABC transporter (CHOLSabc)
   ATP [cytosol] + Choline sulfate [periplasm] + H2O [cytosol] → ADP [cytosol] + Choline sulfate [cytosol] + H [cytosol] + Phosphate [cytosol]

16. D lysine transport via ABC system periplasm (DLYSabcpp)
   ATP [cytosol] + H2O [cytosol] + D Lysine [periplasm] → ADP [cytosol] + H [cytosol] + D Lysine [cytosol] + Phosphate [cytosol]

17. Glycine betaine transport via ABC system periplasm (DMGLYBabcpp)
   ATP [cytosol] + N N Dimethylglycine [periplasm] + H2O [cytosol] → ADP [cytosol] + N N Dimethylglycine [cytosol] + H [cytosol] + Phosphate [cytosol]
   Genes: ORM47725.1 and ORM47726.1 and ORM47727.1

18. dimethyl sulfone transport via ABC system periplasm (DMSO2abcpp)
   ATP [cytosol] + Dimethyl sulfone [periplasm] + H2O [cytosol] → ADP [cytosol] + Dimethyl sulfone [cytosol] + H [cytosol] + Phosphate [cytosol]

19. D Ornithine transport via ABC system periplasm (DORNabcpp)
   ATP [cytosol] + H2O [cytosol] + D Ornithine [periplasm] → ADP [cytosol] + H [cytosol] + D Ornithine [cytosol] + Phosphate [cytosol]
   Genes: ORM48318.1 and ORM48317.1 and ORM48316.1 and ORM48315.1

20. D valine transport via ABC system periplasm (DVALabcpp)
   ATP [cytosol] + H2O [cytosol] + D Valine [periplasm] → ADP [cytosol] + H [cytosol] + Phosphate [cytosol] + D Valine [cytosol]
   Genes: ORM48646.1 and ORM48647.1 and ORM48649.1 and ORM48650.1 and ORM48648.1

21. L Glycinylglutamine Gly Gln transport via ABC system periplasm (GLYGLNabcpp)
   ATP [cytosol] + L glycinylglutamine [periplasm] + H2O [cytosol] → ADP [cytosol] + L glycinylglutamine [cytosol] + H [cytosol] + Phosphate [cytosol]

22. L Glycinylglutamate Gly Glu transport via ABC system periplasm (GLYGLUabcpp)
   ATP [cytosol] + L glycinylglutamate [periplasm] + H2O [cytosol] → ADP [cytosol] + L glycinylglutamate [cytosol] + H [cytosol] + Phosphate [cytosol]

23. L Glycinilglycine Gly Gly transport via ABC system periplasm (GLYGLYabcpp)
   ATP [cytosol] + Glycylglycine [periplasm] + H2O [cytosol] → ADP [cytosol] + Glycylglycine [cytosol] + H [cytosol] + Phosphate [cytosol]

24. L Glycinylmethionine Gly Met transport via ABC system periplasm (GLYMETabcpp)
   ATP [cytosol] + L Glycinylmethionine [periplasm] + H2O [cytosol] → ADP [cytosol] + L Glycinylmethionine [cytosol] + H [cytosol] + Phosphate [cytosol]

25. L Glycinilphenylalanin Gly Phe transport via ABC system periplasm (GLYPHEabcpp)
   ATP [cytosol] + Glycyl L phenylalanin [periplasm] + H2O [cytosol] → ADP [cytosol] + Glycyl L phenylalanin [cytosol] + H [cytosol] + Phosphate [cytosol]

26. L Glycinylserine Gly Ser transport via ABC system periplasm (GLYSERabcpp)
   ATP [cytosol] + L glycinylserine [periplasm] + H2O [cytosol] → ADP [cytosol] + L glycinylserine [cytosol] + H [cytosol] + Phosphate [cytosol]

27. L Histidinylglycine His Gly transport via ABC system periplasm (HISGLYabcpp)
   ATP [cytosol] + H2O [cytosol] + L histidinylglycine [periplasm] → ADP [cytosol] + H [cytosol] + L histidinylglycine [cytosol] + Phosphate [cytosol]

28. L Histidinylhistidine His His transport via ABC system periplasm (HISHISabcpp)
   ATP [cytosol] + H2O [cytosol] + L histidinylhistidine [periplasm] → ADP [cytosol] + H [cytosol] + L histidinylhistidine [cytosol] + Phosphate [cytosol]

29. L leucylleucine leuleu transport via ABC system periplasm (LEULEUabcpp)
   ATP [cytosol] + H2O [cytosol] + leucyl leucine [periplasm] → ADP [cytosol] + H [cytosol] + leucyl leucine [cytosol] + Phosphate [cytosol]

30. Phenylacetaldehyde transport via ABC system periplasm (PACALtabcpp)
   ATP [cytosol] + H2O [cytosol] + Phenylacetaldehyde [periplasm] → ADP [cytosol] + H [cytosol] + Phenylacetaldehyde [cytosol] + Phosphate [cytosol]
   Genes: ORM46110.1 or ORM47529.1

31. Phenyl ethylamine transport via ABC system periplasm (PEAtabcpp)
   ATP [cytosol] + H2O [cytosol] + Phenethylamine [periplasm] → ADP [cytosol] + H [cytosol] + Phenethylamine [cytosol] + Phosphate [cytosol]
   Genes: ORM46110.1

32. phosphate transport via ABC system uptake periplasm (PPIuabcpp)
   ATP [cytosol] + H2O [cytosol] + Diphosphate [periplasm] → ADP [cytosol] + H [cytosol] + Phosphate [cytosol] + Diphosphate [cytosol]
   Genes: ORM48101.1 and ORM48102.1 and ORM48100.1 and ORM48099.1

33. siroheme transport via ABC system periplasm to cytosol (SHEME2abcpp)
   ATP [cytosol] + H2O [cytosol] + Siroheme [periplasm] → ADP [cytosol] + H [cytosol] + Phosphate [cytosol] + Siroheme [cytosol]
   Genes: ORM47391.1 and ORM47393.1 and ORM47392.1 and ORM47394.1

34. pentanesulfonate transport via ABC system periplasm (pentso3abcpp)
   ATP [cytosol] + H2O [cytosol] + pentanesulfonate [periplasm] → ADP [cytosol] + H [cytosol] + pentanesulfonate [cytosol] + Phosphate [cytosol]

35. mannose transport via ABC transporter (MANabcpp)
   ATP [cytosol] + H2O [cytosol] + D Mannose [periplasm] → ADP [cytosol] + H [cytosol] + D Mannose [cytosol] + Phosphate [cytosol]
   Genes: ORM46643.1 and ORM46644.1 and ORM46645.1 and ORM46646.1

Genes: ORM48867.1, ORM48948.1, ORM48947.1, ORM48946.1, ORM48945.1, ORM48944.1, ORM47725.1, ORM47726.1, ORM47727.1, ORM48318.1, ORM48317.1, ORM48316.1, ORM48315.1, ORM48646.1, ORM48647.1, ORM48649.1, ORM48650.1, ORM48648.1, ORM46110.1, ORM47529.1, ORM48101.1, ORM48102.1, ORM48100.1, ORM48099.1, ORM47391.1, ORM47393.1, ORM47392.1, ORM47394.1, ORM46643.1, ORM46644.1, ORM46645.1, ORM46646.1